Starch and sucrose metabolism in an organism or community that the file does not name
Subsystem of SRR9222442.asm1 (Gibbons-Lab/2021_microbiome_course_data), a genome-scale metabolic model of an organism or community that the file does not name. It holds 8 reactions and 7 genes.
The model file names no subsystems; reactions are grouped by the subsystem or pathway that their identifiers have in BiGG, VMH, KEGG or MetaCyc, so a group may be only a fragment of its pathway.

1. 6PHBG_2
   Cellobiose 6 phosphate C12H21O14P + H2O → D-Glucose 6-phosphate + D-Glucose + 2 H+  (cytosol)
   Genes: k141_794_129

2. Beta-fructofuranosidase
   H2O + Alpha,alpha'-Trehalose 6-phosphate ⇌ D-Fructose + D-Glucose 6-phosphate  (cytosol)
   Genes: k141_794_129
   MetaNetX MNXR99591

3. Maltose 6  phosphate glucosidase, EC 3.2.1.122
   H2O + Maltose 6'-phosphate ⇌ D-Glucose 6-phosphate + D-Glucose  (cytosol)
   Genes: k141_794_129
   Rhea 20421, 20422; KEGG R00838, R06115; MetaNetX MNXR101336

4. Beta-glucosidase, EC 3.2.1.21, 3.2.1.74
   Cellobiose + H2O ⇌ 2 D-Glucose  (cytosol)
   Genes: k141_180_7 or k141_871_4
   KEGG R00306, R06104; MetaNetX MNXR96241

5. Alpha glucosidase, EC 3.2.1.20
   H2O + Maltose → 2 D-Glucose  (cytosol)
   Genes: k141_794_12
   KEGG R00028; MetaNetX MNXR101350

6. Maltose phosphorylase, EC 2.4.1.8
   Maltose + Phosphate → Beta D Glucose 1 phosphate + D-Glucose  (cytosol)
   Genes: k141_927_25
   Rhea 21116, 21117; KEGG R01555, R06040; MetaNetX MNXR101717

7. PGMT_2
   Beta D Glucose 1 phosphate → D-Glucose 6-phosphate  (cytosol)
   Genes: k141_927_24

8. MNXR86162
   Maltose + Phosphate → H2O + Maltose 6'-phosphate  (cytosol)
   Genes: k141_834_57

Genes: k141_794_129, k141_180_7, k141_871_4, k141_794_12, k141_927_25, k141_834_57, k141_927_24